One subsystem of YT_bin_34_pep (JianfengLiu1/Biohydrogen_GEMs_iMeta), a genome-scale metabolic model of an organism or community that the file does not name: 5 reactions and 1 gene.
The model file names no subsystems; reactions are grouped by the subsystem or pathway that their identifiers have in BiGG, VMH, KEGG or MetaCyc, so a group may be only a fragment of its pathway.

1. Acetyl-CoA C-acetyltransferase, EC 2.3.1.9
   2 Acetyl-CoA <=> Acetoacetyl-CoA + CoA  (cytosol)
   Genes: YT_bin_34_GM001802
   Rhea 21036, 21037; KEGG R00238; MetaNetX MNXR95194

2. Acetyl-CoA C-acyltransferase (hexanoyl-CoA) (r), EC 2.3.1.9
   Acetyl-CoA + Hexanoyl-CoA (n-C6:0CoA) <=> 3-Oxooctanoyl-CoA + CoA  (cytosol)
   MetaNetX MNXR95197

3. Acetyl-CoA carboxylase, EC 6.4.1.2
   Acetyl-CoA + ATP + Bicarbonate => ADP + H+ + Malonyl CoA + Phosphate  (cytosol)
   Rhea 11308, 11309; KEGG R00742; MetaNetX MNXR95219

4. Acyl-CoA dehydrogenase (tetradecanoyl-CoA), EC 1.3.3.6, 1.3.8.7, 1.3.8.8, 1.3.8.9, 1.3.99.-, 1.3.99.3
   FAD + Tetradecanoyl-CoA (n-C14:0CoA) <=> FADH2 + Trans-Tetradec-2-enoyl-CoA  (cytosol)
   Rhea 28358, 28359; KEGG R03990; MetaNetX MNXR95300

5. 3-cis-2-trans-enoyl-CoA isomerase, EC 5.3.3.8
   Tetradecenoyl-CoA (n-C14:1CoA) <=> Trans-Tetradec-2-enoyl-CoA  (cytosol)
   MetaNetX MNXR96940

Subsystem: Membrane Lipid Metabolism